Lactobacillus jensenii 1153 (Tjmoutinho/Lactobacillus): Glutathione metabolism
Organism: Lactobacillus jensenii 1153
3 reactions and 3 genes.
The model file names no subsystems; reactions are grouped by the subsystem or pathway that their identifiers have in BiGG, VMH, KEGG or MetaCyc, so a group may be only a fragment of its pathway.

reaction | equation | compartment | EC | gene rule | PMID
L-cysteinylglycine dipeptidase | H2O + Cys-Gly <-> Glycine + L-Cysteine | cytosol | 3.4.11.1, 3.4.11.2, 3.4.11.23 | 440497_._10_._peg_._1137 or 440497_._10_._peg_._1265 | -
glutathione gamma-glutamylaminopeptidase | L-Glutamate + Cys-Gly -> H2O + GSH | cytosol | 2.3.2.2, 3.4.19.13 | - | -
Thiosulfate:thiol sulfurtransferase | 2 GSH + H2S2O3 <-> H+ + Sulfite + Oxidized glutathione + H2S | cytosol | 2.8.1.3 | 440497_._10_._peg_._586 | -

Genes: 440497_._10_._peg_._1137, 440497_._10_._peg_._1265, 440497_._10_._peg_._586